Cardiolipin Biosynthesis CL(20:4(5Z,8Z,11Z,14Z)/20:4(5Z,8Z,11Z,14Z)/18:2(9Z,11Z)/18:1(9Z)) (SMP0336256)

Organism: Mus musculus
Category: Metabolite Pathway / Metabolic

Summary:
Cardiolipin (CL) is an important component of the inner mitochondrial membrane where it constitutes about 20% of the total lipid composition. It is essential for the optimal function of numerous enzymes that are involved in mitochondrial energy metabolism (Wikipedia). Cardiolipin biosynthesis occurs mainly in the mitochondria, but there also exists an alternative synthesis route for CDP-diacylglycerol that takes place in the endoplasmic reticulum. This second route may supplement this pathway. All membrane-localized enzymes are coloured dark green in the image. First, dihydroxyacetone phosphate (or glycerone phosphate) from glycolysis is used by the cytosolic enzyme glycerol-3-phosphate dehydrogenase [NAD(+)] to synthesize sn-glycerol 3-phosphate. Second, the mitochondrial outer membrane enzyme glycerol-3-phosphate acyltransferase esterifies an acyl-group to the sn-1 position of sn-glycerol 3-phosphate to form 1-acyl-sn-glycerol 3-phosphate (lysophosphatidic acid or LPA). Third, the enzyme 1-acyl-sn-glycerol-3-phosphate acyltransferase converts LPA into phosphatidic acid (PA or 1,2-diacyl-sn-glycerol 3-phosphate) by esterifying an acyl-group to the sn-2 position of the glycerol backbone. PA is then transferred to the inner mitochondrial membrane to continue cardiolipin synthesis. Fourth, magnesium-dependent phosphatidate cytidylyltransferase catalyzes the conversion of PA into CDP-diacylglycerol. Fifth, CDP-diacylglycerol--glycerol-3-phosphate 3-phosphatidyltransferase synthesizes phosphatidylglycerophosphate (PGP). Sixth, phosphatidylglycerophosphatase and protein-tyrosine phosphatase dephosphorylates PGP to form phosphatidylglycerol (PG). Last, cardiolipin synthase catalyzes the synthesis of cardiolipin by transferring a phosphatidyl group from a second CDP-diacylglycerol to PG. It requires a divalent metal cation cofactor.

References:
PMID 3027100, PMID 3755721, PMID 3015943, PMID 1721057, PMID 16682971, PMID 16141072